One subsystem of Path2Models BMID000000140465, a genome-scale metabolic model of Aggregatibacter aphrophilus (strain NJ8700): 29 reactions and 40 genes.
The model assigns no subsystems; reactions are grouped by the KEGG pathway of their KEGG reaction, so a group may be only a fragment of its pathway. Arrows are two-way because the pipeline did not curate directions.

1. L-serine hydro-lyase [adding 1-C-(indol-3-yl)glycerol 3-phosphate; L-tryptophan and glyceraldehyde-3-phosphate-forming], EC 4.2.1.20
   H2O + D-glyceraldehyde 3-phosphate + L-tryptophan zwitterion <-> L-serine + (1S,2R)-1-C-(indol-3-yl)glycerol 3-phosphate(2-)  (intracellular)
   Genes: NT05HA_0825 or NT05HA_0826 or MetaCyc_GHVL_805_MONOMER

2. (1S,2R)-1-C-(indol-3-yl)glycerol 3-phosphate D-glyceraldehyde-3-phosphate-lyase, EC 4.1.2.8, 4.2.1.20
   indole + D-glyceraldehyde 3-phosphate <-> (1S,2R)-1-C-(indol-3-yl)glycerol 3-phosphate(2-)  (intracellular)
   Genes: NT05HA_0826 or MetaCyc_GHVL_805_MONOMER or MetaCyc_GHVL_806_MONOMER

3. 1-(2-Carboxyphenylamino)-1-deoxy-D-ribulose-5-phosphate carboxy-lyase(cyclizing), EC 4.1.1.48
   H(+) + 1-(2-carboxylatophenylamino)-1-deoxy-D-ribulose 5-phosphate(3-) <-> CO(2) + H2O + (1S,2R)-1-C-(indol-3-yl)glycerol 3-phosphate(2-)  (intracellular)
   Genes: NT05HA_0811 or MetaCyc_GHVL_791_MONOMER

4. prephenate hydro-lyase (decarboxylating; phenylpyruvate-forming), EC 1.3.1.12, 4.2.1.51, 4.2.1.91
   H(+) + prephenate <-> CO(2) + H2O + keto-phenylpyruvate  (intracellular)
   Genes: NT05HA_0227 or MetaCyc_GHVL_225_MONOMER

5. L-arogenate hydro-lyase (decarboxylating; L-phenylalanine-forming), EC 4.2.1.51, 4.2.1.91
   H(+) + L-arogenate(1-) <-> CO(2) + H2O + L-phenylalanine  (intracellular)
   Genes: NT05HA_0227

6. Prephenate:NAD+ oxidoreductase(decarboxylating), EC 1.3.1.12, 1.3.1.43, 1.3.1.52
   prephenate + NAD(+) <-> NADH(2-) + CO(2) + 3-(4-hydroxyphenyl)pyruvate  (intracellular)
   Genes: NT05HA_0647 or MetaCyc_GHVL_634_MONOMER

7. L-tyrosine:2-oxoglutarate aminotransferase, EC 2.6.1.1, 2.6.1.5, 2.6.1.57, 2.6.1.9
   2-oxoglutarate + L-tyrosine zwitterion <-> 3-(4-hydroxyphenyl)pyruvate + L-glutamate  (intracellular)
   Genes: NT05HA_0782 or NT05HA_1255 or NT05HA_1304 or NT05HA_1775

8. Prephenate:NADP+ oxidoreductase(decarboxylating), EC 1.3.1.13, 1.3.1.43
   CO(2) + 3-(4-hydroxyphenyl)pyruvate + NADPH <-> NADP(+) + prephenate  (intracellular)
   Genes: NT05HA_0647 or MetaCyc_GHVL_634_MONOMER

9. Shikimate:NADP+ 3-oxidoreductase, EC 1.1.1.25, 1.1.1.282
   H(+) + NADPH + 3-Dehydroshikimate <-> NADP(+) + shikimate  (intracellular)
   Genes: NT05HA_1165 or NT05HA_2300 or MetaCyc_GHVL_1131_MONOMER or MetaCyc_GHVL_1943_MONOMER or MetaCyc_GHVL_2259_MONOMER or MetaCyc_GHVL_2260_MONOMER

10. ATP:shikimate 3-phosphotransferase, EC 2.7.1.71
   H(+) + 3-phosphoshikimate + ADP <-> ATP + shikimate  (intracellular)
   Genes: NT05HA_2230 or MetaCyc_GHVL_1056_MONOMER or MetaCyc_GHVL_2192_MONOMER

11. Shikimate:pyrroloquinoline-quinone 3-oxidoreductase, EC 1.1.5.8, 1.1.99.25
   3-Dehydroshikimate + pyrroloquinoline quinol(3-) <-> pyrroloquinoline quinone + shikimate  (intracellular)
   Genes: NT05HA_1165 or NT05HA_2300

12. shikimate:NAD+ 3-oxidoreductase, EC 1.1.1.-, 1.1.1.25, 1.1.1.282
   H(+) + NADH(2-) + 3-Dehydroshikimate <-> shikimate + NAD(+)  (intracellular)
   Genes: NT05HA_1165 or NT05HA_2300

13. L-phenylalanine:NAD+ oxidoreductase (deaminating), EC 1.4.1.20, 1.4.1.9
   H2O + NAD(+) + L-phenylalanine <-> H(+) + NADH(2-) + NH4(+) + keto-phenylpyruvate  (intracellular)
   Genes: NT05HA_0782 or NT05HA_1255 or NT05HA_1304 or NT05HA_1775

14. chorismate pyruvate-lyase (amino-accepting; anthranilate-forming), EC 4.1.3.27
   H(+) + anthranilate + H2O + pyruvate <-> NH4(+) + chorismate(2-)  (intracellular)
   Genes: NT05HA_0807 or NT05HA_0808

15. 5-O-(1-Carboxyvinyl)-3-phosphoshikimate phosphate-lyase (chorismate-forming), EC 4.2.3.5
   chorismate(2-) + phosphate <-> 5-O-(1-carboxylatovinyl)-3-phosphonatoshikimate  (intracellular)
   Genes: NT05HA_0367 or MetaCyc_GHVL_360_MONOMER

16. Phosphoenolpyruvate:3-phosphoshikimate 5-O-(1-carboxyvinyl)-transferase, EC 2.5.1.19
   3-phosphoshikimate + phosphoenolpyruvate <-> 5-O-(1-carboxylatovinyl)-3-phosphonatoshikimate + phosphate  (intracellular)
   Genes: NT05HA_1256 or MetaCyc_GHVL_1221_MONOMER

17. Chorismate pyruvate-lyase (amino-accepting), EC 4.1.3.27
   H(+) + anthranilate + pyruvate + L-glutamate <-> chorismate(2-) + L-glutamine zwitterion  (intracellular)
   Genes: NT05HA_0807 or NT05HA_0808 or MetaCyc_GHVL_787_MONOMER or MetaCyc_GHVL_1395_MONOMER

18. Chorismate pyruvatemutase, EC 5.4.99.5
   chorismate(2-) <-> prephenate  (intracellular)
   Genes: NT05HA_0227 or NT05HA_0647 or MetaCyc_GHVL_634_MONOMER

19. L-Phenylalanine:oxygen oxidoreductase (deaminating), EC 1.4.3.2
   H2O + dioxygen + L-phenylalanine <-> NH4(+) + keto-phenylpyruvate + hydrogen peroxide  (intracellular)
   Genes: NT05HA_0782 or NT05HA_1255 or NT05HA_1304 or NT05HA_1775

20. L-Tyrosine:oxygen oxidoreductase (deaminating), EC 1.4.3.2
   H(+) + H2O + dioxygen + L-tyrosine zwitterion <-> H(+) + NH4(+) + 3-(4-hydroxyphenyl)pyruvate + hydrogen peroxide  (intracellular)
   Genes: NT05HA_0782 or NT05HA_1255 or NT05HA_1304 or NT05HA_1775

21. L-tyrosine:pyruvate aminotransferase, EC 2.6.1.58
   pyruvate + L-tyrosine zwitterion <-> 3-(4-hydroxyphenyl)pyruvate + L-alanine zwitterion  (intracellular)
   Genes: NT05HA_0782 or NT05HA_1255 or NT05HA_1304 or NT05HA_1775

22. L-phenylalanine:pyruvate aminotransferase, EC 2.6.1.58
   pyruvate + L-phenylalanine <-> keto-phenylpyruvate + L-alanine zwitterion  (intracellular)
   Genes: NT05HA_0782 or NT05HA_1255 or NT05HA_1304 or NT05HA_1775

23. L-Phenylalanine:2-oxoglutarate aminotransferase, EC 2.6.1.1, 2.6.1.24, 2.6.1.42, 2.6.1.5, 2.6.1.57, 2.6.1.58, 2.6.1.60, 2.6.1.7, 2.6.1.9
   2-oxoglutarate + L-phenylalanine <-> keto-phenylpyruvate + L-glutamate  (intracellular)
   Genes: NT05HA_1255 or NT05HA_1304 or NT05HA_1775 or NT05HA_0782 or MetaCyc_GHVL_763_MONOMER

24. L-serine hydro-lyase (adding indole; L-tryptophan-forming), EC 4.2.1.122, 4.2.1.20
   H2O + L-tryptophan zwitterion <-> indole + L-serine  (intracellular)
   Genes: NT05HA_0825 or NT05HA_0826 or MetaCyc_GHVL_805_MONOMER

25. N-(5-Phospho-D-ribosyl)anthranilate:pyrophosphate phosphoribosyl-transferase, EC 2.4.2.18
   anthranilate + 5-phosphoribosyl diphosphate <-> diphosphate(3-) + N-(5-phosphonato-beta-D-ribosyl)anthranilate  (intracellular)
   Genes: NT05HA_0810 or MetaCyc_GHVL_648_MONOMER or MetaCyc_GHVL_788_MONOMER or MetaCyc_GHVL_790_MONOMER

26. N-(5-Phospho-beta-D-ribosyl)anthranilate ketol-isomerase, EC 5.3.1.24
   N-(5-phosphonato-beta-D-ribosyl)anthranilate <-> 1-(2-carboxylatophenylamino)-1-deoxy-D-ribulose 5-phosphate(3-)  (intracellular)
   Genes: NT05HA_0811 or MetaCyc_GHVL_791_MONOMER

27. 3-Dehydroquinate hydro-lyase, EC 4.2.1.10
   H2O + 3-Dehydroshikimate <-> (-)-3-dehydroquinate  (intracellular)
   Genes: NT05HA_0093 or MetaCyc_GHVL_93_MONOMER

28. 2-Dehydro-3-deoxy-D-arabino-heptonate 7-phosphate phosphate-lyase (cyclyzing), EC 4.2.3.4, 4.6.1.3
   (-)-3-dehydroquinate + phosphate <-> 7-phospho-2-dehydro-3-deoxy-D-arabino-heptonate  (intracellular)
   Genes: NT05HA_2229 or MetaCyc_GHVL_2191_MONOMER

29. Phosphoenolpyruvate:D-erythrose-4-phosphate C-(1-carboxyvinyl)transferase (phosphate hydrolysing, 2-carboxy-2-oxoethyl-forming), EC 2.5.1.54, 4.1.2.15
   H2O + D-erythrose 4-phosphate(2-) + phosphoenolpyruvate <-> 7-phospho-2-dehydro-3-deoxy-D-arabino-heptonate + phosphate  (intracellular)

Subsystem: Phenylalanine, tyrosine and tryptophan biosynthesis